One subsystem of Aliivibrio_salmonicida_A_A32_bc76_testmultiplegenomes (TheMEMOLab/SalmonMicrobialGenomeAtlas_SMGA), a genome-scale metabolic model of Aliivibrio salmonicida: 6 reactions and 7 genes.
The model file names no subsystems; reactions are grouped by the subsystem or pathway that their identifiers have in BiGG, VMH, KEGG or MetaCyc, so a group may be only a fragment of its pathway.

1. ATP molybdopterin adenylyltransferase, EC 2.7.7.75
   ATP + M02488 ⇌ Diphosphate + 5'-O-{[({[(5aR,8R,9aR)-2-amino-4-oxo-6-sulfanyl-7-sulfido-3,5,5a,8,9a,10-hexahydro-4H-pyrano[3,2-g]pteridin-8-yl]methoxy}phosphinato)oxy]phosphinato}adenosine  (cytosol)
   Genes: Aliivibrio_salmonicida_A_A32_bc76__testmultiplegenomes.RAST.CDS.3230

2. adenylyl molybdopterin molybdate molybdate transferase AMP forming, EC 2.10.1.1
   H+ + 5'-O-{[({[(5aR,8R,9aR)-2-amino-4-oxo-6-sulfanyl-7-sulfido-3,5,5a,8,9a,10-hexahydro-4H-pyrano[3,2-g]pteridin-8-yl]methoxy}phosphinato)oxy]phosphinato}adenosine + Molybdate → H2O + AMP + Mo-molybdopterin  (cytosol)
   Genes: Aliivibrio_salmonicida_A_A32_bc76__testmultiplegenomes.RAST.CDS.970 or Aliivibrio_salmonicida_A_A32_bc76__testmultiplegenomes.RAST.CDS.1284

3. adenylyltransferase and sulfurtransferase MOCS3, EC 2.7.7.80
   Diphosphate + Carboxyadenylated-MPT-synthases → ATP + cpd27484  (cytosol)
   Genes: Aliivibrio_salmonicida_A_A32_bc76__testmultiplegenomes.RAST.CDS.969

4. thiocarboxylated molybdopterin synthase cyclic pyranopterin monophosphate sulfurtransferase, EC 2.8.1.12
   M02488 + 2 cpd27484 → H2O + 8-amino-2,12,12-trihydroxy-4,4a,5a,6,9,10,11,11a,12,12a-decahydro-[1,3,2]dioxaphosphinino[4',5':5,6]pyrano[3,2-g]pteridine 2-oxide + 2 Thiocarboxylated-MPT-synthases  (cytosol)
   Genes: Aliivibrio_salmonicida_A_A32_bc76__testmultiplegenomes.RAST.CDS.1856

5. R_rxn45996, EC 4.6.1.17
   H2O + (8S)-3',8-cyclo-7,8-dihydroguanosine 5'-triphosphate ⇌ Diphosphate + 8-amino-2,12,12-trihydroxy-4,4a,5a,6,9,10,11,11a,12,12a-decahydro-[1,3,2]dioxaphosphinino[4',5':5,6]pyrano[3,2-g]pteridine 2-oxide  (cytosol)
   Genes: Aliivibrio_salmonicida_A_A32_bc76__testmultiplegenomes.RAST.CDS.1858

6. R_rxn45425, EC 4.1.99.22
   S-Adenosyl-L-methionine + GTP + A(H2) ⇌ H+ + L-Methionine + 5'-Deoxyadenosine + an oxidized electron carrier + (8S)-3',8-cyclo-7,8-dihydroguanosine 5'-triphosphate  (cytosol)
   Genes: Aliivibrio_salmonicida_A_A32_bc76__testmultiplegenomes.RAST.CDS.1859

Genes: Aliivibrio_salmonicida_A_A32_bc76__testmultiplegenomes.RAST.CDS.3230, Aliivibrio_salmonicida_A_A32_bc76__testmultiplegenomes.RAST.CDS.970, Aliivibrio_salmonicida_A_A32_bc76__testmultiplegenomes.RAST.CDS.1284, Aliivibrio_salmonicida_A_A32_bc76__testmultiplegenomes.RAST.CDS.969, Aliivibrio_salmonicida_A_A32_bc76__testmultiplegenomes.RAST.CDS.1856, Aliivibrio_salmonicida_A_A32_bc76__testmultiplegenomes.RAST.CDS.1859, Aliivibrio_salmonicida_A_A32_bc76__testmultiplegenomes.RAST.CDS.1858

Subsystem: molybdenum cofactor biosynthesis